Salmonella_typhimurium_LT2_SEED_model (yw595/SEED): Proline, 4-hydroxyproline uptake and utilization
Organism: Salmonella enterica subsp. enterica serovar Typhimurium str. LT2
3 reactions and 1 gene.

- H2O + NAD + L-Glutamate5-semialdehyde <-> NADH + L-Glutamate + 2 H+ in the cytosol. L-Glutamate 5-semialdehyde:NAD+ oxidoreductase (EC 1.5.1.12), encoded by peg.4533.
- FAD + L-Proline <-> FADH2 + 1-Pyrroline-5-carboxylate in the cytosol. Proline dehydrogenase (EC 1.5.99.8), encoded by peg.4533.
- FAD + trans-4-Hydroxy-L-proline <-> FADH2 + 3-Hydroxy-L-1-pyrroline-5-carboxylate in the cytosol. trans-4-Hydroxy-L-proline:NAD+ oxidoreductase (EC 1.5.1.12), encoded by peg.4533.